Pathway: Sulfur cycle - Corynebacterium glyciniphilum
KEGG pathway cgy01320
Organism: Corynebacterium glyciniphilum (Prokaryotes > Bacteria > Actinomycetota > Corynebacterium)
Derived from the reference map by orthology, which does not show that the pathway is active here.
Class: Pathway map

Assimilatory sulfate reduction, sulfate => H2S (module M00176, partly present)
1) Sulfate => Adenylyl sulfate. ATP + Sulfate <=> Diphosphate + Adenylyl sulfate (R00529, EC 2.7.7.4). Catalysed by sulfate adenylyltransferase subunit 1: cysN (CGLY_13830); sulfate adenylyltransferase subunit 2: cysD (CGLY_13835).
2) Adenylyl sulfate => 3'-Phosphoadenylyl sulfate. Reaction R00509. No gene is listed for this step.
3) 3'-Phosphoadenylyl sulfate => Sulfite. Thioredoxin + 3'-Phosphoadenylyl sulfate <=> Thioredoxin disulfide + Sulfite + Adenosine 3',5'-bisphosphate (R02021, EC 1.8.4.8). Catalysed by phosphoadenosine phosphosulfate reductase: cysH (CGLY_13840).
4) Sulfite => Hydrogen sulfide. Hydrogen sulfide + 6 Oxidized ferredoxin + 3 H2O <=> Sulfite + 6 Reduced ferredoxin + 6 H+ (R00859, EC 1.8.7.1). Catalysed by sulfite reductase (ferredoxin): cysI (CGLY_13860).

Further reactions
* Hydrogen sulfide => L-Cysteine. O-Acetyl-L-serine + Hydrogen sulfide <=> L-Cysteine + Acetate (R00897, EC 2.5.1.47). Catalysed by cysteine synthase: cysK (CGLY_12940).

Modules complete in this genome
* Cysteine biosynthesis, serine => cysteine (M00021)
